One subsystem of 2702.99 (emmamglass/Gardnerella_Pangenome), a genome-scale metabolic model of Gardnerella vaginalis: 5 reactions and 8 genes.
The model file names no subsystems; reactions are grouped by the subsystem or pathway that their identifiers have in BiGG, VMH, KEGG or MetaCyc, so a group may be only a fragment of its pathway.
Identifiers like nos:Nos7107_4337 are KEGG genes, often of other species, which seem to stand in for this genome's matching genes.

1. Phenylpyruvate keto-enol-isomerase, EC 5.3.2.1
   Phenylpyruvate <-> enol-Phenylpyruvate  (cytosol)
   Genes: nos:Nos7107_4337

2. Phenylalanine Transaminase, EC 2.6.1.1, 2.6.1.5, 2.6.1.57
   L-Glutamate + Phenylpyruvate <-> 2-Oxoglutarate + L-Phenylalanine  (cytosol)
   Genes: gvg:HMPREF0421_20325 or gvh:HMPREF9231_0222

3. 2-phenylacetamide amidohydrolase, EC 3.5.1.4
   2-Phenylacetamide + H2O + H+ <-> NH3 + PACT  (cytosol)
   Genes: lagg:B0E33_10030 or vei:Veis_0353

4. Phenylacetate-Coa Ligase, EC 6.2.1.30
   PACT + ATP + CoA -> Phenylacetyl-CoA + PPi + AMP + 2 H+  (cytosol)
   Genes: dalk:DSCA_28400 or dwd:DSCW_47150

5. Acetaldehyde Dehydrogenase (Acetylating), EC 1.2.1.10
   NAD + CoA + Acetaldehyde <-> NADH + Acetyl-CoA + H+  (cytosol)
   Genes: gvh:HMPREF9231_0240

Genes: nos:Nos7107_4337, dalk:DSCA_28400, dwd:DSCW_47150, gvg:HMPREF0421_20325, gvh:HMPREF9231_0222, lagg:B0E33_10030, vei:Veis_0353, gvh:HMPREF9231_0240

Subsystem: Phenylalanine metabolism